Pyrimidine synthesis in Staphylococcus aureus M1253
Subsystem of AGORA2 Staphylococcus aureus M1253, a genome-scale metabolic model of Staphylococcus aureus M1253, version 2.01. It holds 23 reactions and 14 genes.

reaction | equation | compartment | EC | gene rule | PMID
CBPS: Carbamoyl-Phosphate Synthase (Glutamine-Hydrolysing) | 2 ATP + L-glutamine + H2O + Bicarbonate -> 2 ADP + Carbamoyl phosphate + L-glutamate + 2 H+ + phosphate | cytosol | 6.3.5.5 | 1158480.3.2038_4.peg or 1158480.3.2039_1.peg | -
ASPCT: aspartate carbamoyltransferase | L-aspartate + Carbamoyl phosphate -> N-Carbamoyl-L-aspartate + H+ + phosphate | cytosol | 2.1.3.2 | 1158480.3.2036_5.peg | -
DHORTS: Dihydroorotase | (S)-dihydroorotate + H2O <-> N-Carbamoyl-L-aspartate + H+ | cytosol | 3.5.2.3 | 1158480.3.2037_6.peg | -
CTPS2: CTP Synthase (Glutamine) | ATP + L-glutamine + H2O + UTP -> ADP + CTP + L-glutamate + 2 H+ + phosphate | cytosol | 6.3.4.2 | 1158480.3.252_19.peg | -
DHORD2: dihydoorotic acid dehydrogenase (quinone8) | (S)-dihydroorotate + Ubiquinone-8 -> Orotate + Ubiquinol-8 | cytosol | 1.3.5.2 | 1158480.3.712_12.peg | -
OROTPT: Orotidine-5-phosphate pyrophosphate phosphoribosyltransferase | Orotate + 5-Phospho-alpha-D-ribose 1-diphosphate -> Orotidine 5-phosphate + Diphosphate | cytosol | 2.4.2.10 | 1158480.3.2041_13.peg | -
OMPDC: Orotidine-5-Phosphate Decarboxylase | H+ + Orotidine 5-phosphate -> CO2 + UMP | cytosol | 4.1.1.23 | 1158480.3.2040_14.peg | -
DHORD5: dihydroorotic acid (menaquinone-8) | (S)-dihydroorotate + Menaquinone 8 -> Menaquinol 8 + Orotate | cytosol | 1.3.5.2 | 1158480.3.712_12.peg | -
URIK1: Uridine Kinase (ATP:Uridine) | ATP + Uridine -> ADP + H+ + UMP | cytosol | 2.7.1.213, 2.7.1.48 | U7E_RS16250 | -
URIK10: cytidine kinase (dCTP:Cytidine) | Cytidine + dCTP -> CMP + dCDP + H+ | cytosol | 2.7.1.48 | U7E_RS16250 | -
URIK11: cytidine kinase (dUTP:Cytidine) | Cytidine + dUTP -> CMP + dUDP + H+ | cytosol | 2.7.1.48 | U7E_RS16250 | -
URIK12: cytidine kinase (dATP:Cytidine) | Cytidine + dATP -> CMP + dADP + H+ | cytosol | 2.7.1.48 | U7E_RS16250 | -
URIK13: cytidine kinase (dGTP:Cytidine) | Cytidine + dGTP -> CMP + dGDP + H+ | cytosol | 2.7.1.48 | U7E_RS16250 | -
URIK14: cytidine kinase (dTTP:Cytidine) | Cytidine + dTTP -> CMP + dTDP + H+ | cytosol | 2.7.1.48 | U7E_RS16250 | -
URIK2: uridine kinase (GTP:Uridine) | GTP + Uridine -> GDP + H+ + UMP | cytosol | 2.7.1.48 | U7E_RS16250 | -
URIK3: uridine kinase (ITP:Uridine) | ITP(3-) + Uridine -> H+ + IDP(3-) + UMP | cytosol | 2.7.1.48 | U7E_RS16250 | -
URIK4: uridine kinase (UTP:Uridine) | Uridine + UTP -> H+ + UDP + UMP | cytosol | 2.7.1.48 | U7E_RS16250 | -
URIK5: uridine kinase (dCTP:Uridine) | dCTP + Uridine -> dCDP + H+ + UMP | cytosol | 2.7.1.48 | U7E_RS16250 | -
URIK6: uridine kinase (dUTP:Uridine) | dUTP + Uridine -> dUDP + H+ + UMP | cytosol | 2.7.1.48 | U7E_RS16250 | -
URIK7: uridine kinase (dATP:Uridine) | dATP + Uridine -> dADP + H+ + UMP | cytosol | 2.7.1.48 | U7E_RS16250 | -
URIK8: uridine kinase (dGTP:Uridine) | dGTP + Uridine -> dGDP + H+ + UMP | cytosol | 2.7.1.48 | U7E_RS16250 | -
URIK9: uridine kinase (dTTP:Uridine) | dTTP + Uridine -> dTDP + H+ + UMP | cytosol | 2.7.1.48 | U7E_RS16250 | -
YUMPS: yUMP synthetase | alpha-D-Ribose 5-phosphate + uracil <-> H2O + Pseudouridine 5-phosphate | cytosol | 4.2.1.70 | (U7E_RS05810 and U7E_RS14590) or (U7E_RS14220 and unknown gene and U7E_RS15675 and unknown genes and U7E_RS16930) | -